AGORA2 Kluyvera cryocrescens L2: Reactions with no subsystem
Organism: Kluyvera cryocrescens L2
1 reaction.

1. bio1
   0.0079397 10-Formyltetrahydrofolate + 0.0079397 2-Demethylmenaquinone 8 + 0.0079397 5-Methyltetrahydrofolate + 0.0079397 acyl carrier protein + 0.0018061 Peptidoglycan polymer (n subunits) + 0.0079397 Adenosylcobalamin + 0.26756 L-alanine + 0.0079397 S-Adenosyl-L-methionine + 0.1934 L-arginine + 0.14833 L-asparagine + 0.14833 L-aspartate + 41.2914 ATP + 0.0079397 calcium(2+) + 0.0079397 Chloride + 0.0085871 cardiolipin (tetraoctadecanoyl, n-C18:0) + 0.0085871 cardiolipin (14-methyl-hexadecanoyl, anteiso-C17) + 0.0085871 cardiolipin (15-methyl-hexadecanoyl, iso-C17) + 0.0079397 CoA + 0.0079397 Co2+ + 0.025039 core oligosaccharide lipid A + 0.026124 CTP + 0.0079397 Cu2+ + 0.056954 L-cysteine + 0.012523 dATP + 0.01435 dCTP + 0.01435 dGTP + DNA replication + 0.02504 dTDP-L-rhamnose + 0.012523 dTTP + 0.0079397 FAD + 0.0079397 Fe2+ + 0.0079397 Fe3+ + 0.261 L-glutamine + 0.261 L-glutamate + 0.40933 Glycine + 0.0079397 Reduced glutathione + 0.042403 GTP + 41.257 H+ + 0.081948 L-histidine + 0.27043 L-isoleucine + 0.0079397 potassium + 0.02504 KDO(2)-lipid IV(A) with laurate + 0.34746 L-leucine + 0.3237 L-lysine + 0.1135 L-methionine + 0.0079397 magnesium + 0.0079397 Mn2+ + 0.0079397 Menaquinone 8 + 0.0079397 NAD+ + 0.0079397 NADP+ + 0.0085871 phosphatidylethanolamine (dioctadecanoyl, n-C18:0) + 0.0085871 Phosphatidylethanolamine (14-methyl-hexadecanoyl, anteiso-C17) + 0.0085871 Phosphatidylethanolamine (15-methyl-hexadecanoyl, iso-C17) + 0.0085871 Phosphatidylglycerol (dioctadecanoyl, n-C18:0) + 0.0085871 Phosphatidylglycerol (14-methyl-hexadecanoyl, anteiso-C17) + 0.0085871 Phosphatidylglycerol (15-methyl-hexadecanoyl, iso-C17) + 0.17619 L-phenylalanine + 0.0079397 Protoheme + 0.16103 L-proline + Protein biosynthesis + 0.0079397 Putrescine + 0.0079397 Pyridoxal 5-phosphate + 0.0079397 Ubiquinone-8 + 0.0079397 Riboflavin + RNA transcription + 0.21675 L-serine + 0.0079397 Siroheme + 0.0079397 sulfate + 0.0079397 Spermidine + 0.0079397 5,6,7,8-Tetrahydrofolate + 0.0079397 Thiamine diphosphate + 0.18684 L-threonine + 0.054496 L-tryptophan + 0.11104 L-tyrosine + 0.0018061 Undecaprenyl diphosphate + 0.028225 UTP + 0.30772 L-valine + 0.0079397 Zinc → 0.0072242 Peptidoglycan polymer (n-1 subunits) + 41.257 ADP + 0.0079397 apoprotein + Produced biomass + 0.0079397 Cobinamide + 0.0079397 5,6-Dimethylbenzimidazole + 45.354 H2O + 41.2491 phosphate + 0.18489 Diphosphate  (cytoplasm)